# Streptomycin biosynthesis - Rhodococcus sp. 11-3
KEGG pathway rhou00521
Organism: Rhodococcus sp. 11-3 (Prokaryotes > Bacteria > Actinomycetota > Rhodococcus)
Derived from the reference map by orthology, which does not show that the pathway is active here.
Only part of this genome's gene assignments is listed here.
Class: Metabolism > Biosynthesis of other secondary metabolites

Streptomycin is an aminocyclitol-aminoglycoside antibiotic produced by Streptomyces griseus. Streptomycin consists of aminocyclitol (streptidine), 6-deoxyhexose (streptose), and N-methyl-L-glucosamine moieties, which are formed by independent biosynthetic pathways. All of the moieties are derived from D-glucose. The streptidine moiety is synthesized via myo-inositol, which is then oxidized at C-1 and transaminated to give scyllo-inosamine. After phosphorylation, the compound is transamidinated by arginine. The same procedure is repeated at the C-3 position. The streptose moiety is made from D-glucose via a dTDP-glucose pathway. The exact biosynthetic route for the N-methyl-L-glucosamine moiety is unknown, though the biosynthetic gene cluster have been proposed.

## dTDP-L-Rha biosynthesis, Glc-1P => dTDP-L-Rha (module M00793, complete in this genome)
Step 1: D-Glucose 1-phosphate => dTDP-glucose. dTTP + D-Glucose 1-phosphate <=> Diphosphate + dTDP-glucose (R02328, EC 2.7.7.24). Catalysed by glucose-1-phosphate thymidylyltransferase: rfbA (KZJ41_01575).
Step 2: dTDP-glucose => dTDP-4-oxo-6-deoxy-D-glucose. dTDP-glucose <=> dTDP-4-oxo-6-deoxy-D-glucose + H2O (R06513, EC 4.2.1.46). Catalysed by dTDP-glucose 4,6-dehydratase: rfbB (KZJ41_01580).
Step 3: dTDP-4-oxo-6-deoxy-D-glucose <=> dTDP-4-dehydro-beta-L-rhamnose (R06514, EC 5.1.3.13). Catalysed by dTDP-4-dehydrorhamnose 3,5-epimerase: KZJ41_01570.
Step 4: dTDP-4-dehydro-beta-L-rhamnose => dTDP-L-rhamnose. dTDP-L-rhamnose + NADP+ <=> dTDP-4-dehydro-beta-L-rhamnose + NADPH + H+ (R02777, EC 1.1.1.133). Catalysed by dTDP-4-dehydrorhamnose reductase: rfbD (KZJ41_18355).

## Further reactions
  D-Glucose 1-phosphate <=> D-Glucose 6-phosphate (R08639, EC 5.4.2.2). Catalysed by phosphoglucomutase: pgm (KZJ41_17870).
  D-Glucose => D-Glucose 6-phosphate. ATP + D-Glucose <=> ADP + D-Glucose 6-phosphate (R00299, EC 2.7.1.2). Catalysed by glucokinase: KZJ41_16585, KZJ41_23965, KZJ41_26900.

## Modules complete in this genome
  dTDP-L-Rha biosynthesis, Glc-1P => dTDP-L-Rha (M00793)
